One subsystem of AGORA2 Capnocytophaga ochracea DSM 7271, a genome-scale metabolic model of Capnocytophaga ochracea DSM 7271, version 2.01: 110 reactions and 95 genes.

- ATP + H2O => ADP + H+ + phosphate in the cytosol. Demand for ATP, Cytosolic, no gene assigned.
- => DNA replication in the cytosol. DNA replication, encoded by g.1959.peg.1943 and g.1959.peg.1007 and g.1959.peg.1974 and unknown gene and g.1959.peg.1382 and g.1959.peg.78 and g.1959.peg.2106 and unknown genes and g.1959.peg.1244 and g.1959.peg.2093 and unknown genes and g.1959.peg.604 and g.1959.peg.1923 and g.1959.peg.549 and unknown gene and g.1959.peg.117 and g.1959.peg.1113 and unknown gene and g.1959.peg.1740 and g.1959.peg.1323.
- => Protein biosynthesis in the cytosol. Protein biosynthesis, encoded by g.1959.peg.794 and g.1959.peg.712 and g.1959.peg.826 and g.1959.peg.42 and unknown gene and g.1959.peg.757 and g.1959.peg.377 and g.1959.peg.1268 and g.1959.peg.114 and g.1959.peg.1781 and g.1959.peg.2037 and g.1959.peg.446 and unknown gene and g.1959.peg.298 and g.1959.peg.582 and g.1959.peg.236 and g.1959.peg.653 and g.1959.peg.1128 and g.1959.peg.1469 and g.1959.peg.2053 and g.1959.peg.1713 and g.1959.peg.1670 and g.1959.peg.986 and g.1959.peg.50 and g.1959.peg.394 and g.1959.peg.27 and g.1959.peg.427 and g.1959.peg.840 and g.1959.peg.1764 and g.1959.peg.591 and g.1959.peg.197 and g.1959.peg.1322 and g.1959.peg.558 and g.1959.peg.350 and g.1959.peg.454 and g.1959.peg.347 and g.1959.peg.1866 and g.1959.peg.2014 and g.1959.peg.1971 and g.1959.peg.1043 and g.1959.peg.297 and unknown gene and g.1959.peg.1688 and g.1959.peg.765 and g.1959.peg.2116 and unknown gene and g.1959.peg.6 and g.1959.peg.489 and g.1959.peg.771 and unknown gene and g.1959.peg.156 and g.1959.peg.910 and g.1959.peg.1067 and g.1959.peg.21 and g.1959.peg.361 and g.1959.peg.800 and g.1959.peg.713 and g.1959.peg.2080 and g.1959.peg.617 and g.1959.peg.1748 and g.1959.peg.429 and g.1959.peg.167 and g.1959.peg.1681 and g.1959.peg.1889 and g.1959.peg.375 and g.1959.peg.557 and g.1959.peg.923 and g.1959.peg.1311 and g.1959.peg.1409 and unknown gene and g.1959.peg.882 and g.1959.peg.1733 and g.1959.peg.1107 and g.1959.peg.281 and g.1959.peg.1031 and g.1959.peg.1914 and g.1959.peg.761.
- => RNA transcription in the cytosol. RNA transcription, encoded by g.1959.peg.516 and g.1959.peg.1652 and unknown gene and g.1959.peg.1814 and unknown gene and g.1959.peg.1949 and g.1959.peg.1912 and g.1959.peg.1699 and g.1959.peg.1497 and g.1959.peg.328 and unknown gene and g.1959.peg.758 and unknown gene.
Boundary reactions, cytosol, leaves the system: 5-deoxyribose; 5-Methylthio-D-ribose; S-Adenosyl-4-methylthio-2-oxobutanoate; Biotin; 5-Deoxyadenosine; L-homocysteine; KDO(2)-lipid IV(A) with laurate.
Boundary reactions, cytosol, both ways: 4,5-dihydroxy-2,3-pentanedione; Produced biomass; Sulfur.
Boundary reactions, extracellular space, both ways: meso-2,6-Diaminoheptanedioate; 2-Demethylmenaquinone 8; 4-Aminobenzoate; Tyr-194 of apo-glycogenin protein (primer for glycogen synthesis); Acetate; Adenosine; L-arginine; Brivudine; (E)-5-(2-Bromovinyl)Uracil; calcium(2+); Cadmium; Chloride; Carbon dioxide; Co2+; Cu2+; L-cysteine; Cytidine; 2-deoxyadenosine; Deoxycytidine; Dextran 40, 1,6-alpha-D-Glucan; Gemcitabine; 2,2-Difluorodeoxyuridine; Deoxyguanosine; Deoxyinosine; Deoxyuridine; Fe2+; Fe3+; D-Fructose; Fumarate; D-Galactose; glycolaldehyde; D-glucose; L-glutamate; Glycerol; glycogen, structure 2 (glycogenin-1,6-{7[1,4-Glc], 4[1,4-Glc]}); glycogen, structure 4 (glycogenin-1,6-{2[1,4-Glc], [1,4-Glc]}); glycogen, structure 5 (glycogenin-2[1,4-Glc]); Reduced glutathione; Guanine; proton; Water; L-histidine; L-isoleucine; Inosine; Chicory inulin; Isocaproate; Isovalerate, 3-Methylbutanoate; potassium; D-lactate; L-lactate; Lactulose; Lactose; L-leucine; Maltose; methanol; L-methionine; magnesium; Mn2+; Menaquinone 8; Nitrous oxide; Sodium; Ammonium; NMN; Nitric oxide; Nitrite; O2; octadecanoate (n-C18:0); Ornithine; L-phenylalanine; Protoheme; hydrogenphosphate; Pimelate; (R)-Pantothenate; Diphosphate; L-proline; Ubiquinone-8; R406; R788 (Fostamatinib); Raffinose; L-serine; Siroheme; sulfate; Spermidine; Sorivudine; starch, structure 1 (1,6-{7[1,4-Glc], 4[1,4-Glc]}); starch, structure 2 (1,6-{2[1,4-Glc], [1,4-Glc]}); Succinate; Sucrose; Thiamin; Thymidine; L-tryptophan; tetradecanoate (n-C14:0); uracil; Uridine; L-valine; Zinc.

Genes: g.1959.peg.1943, g.1959.peg.1007, g.1959.peg.1974, g.1959.peg.1382, g.1959.peg.78, g.1959.peg.2106, g.1959.peg.1244, g.1959.peg.2093, g.1959.peg.604, g.1959.peg.1923, g.1959.peg.549, g.1959.peg.117, g.1959.peg.1113, g.1959.peg.1740, g.1959.peg.1323, g.1959.peg.794, g.1959.peg.712, g.1959.peg.826, g.1959.peg.42, g.1959.peg.757, g.1959.peg.377, g.1959.peg.1268, g.1959.peg.114, g.1959.peg.1781, g.1959.peg.2037, g.1959.peg.446, g.1959.peg.298, g.1959.peg.582, g.1959.peg.236, g.1959.peg.653, g.1959.peg.1128, g.1959.peg.1469, g.1959.peg.2053, g.1959.peg.1713, g.1959.peg.1670, g.1959.peg.986, g.1959.peg.50, g.1959.peg.394, g.1959.peg.27, g.1959.peg.427, g.1959.peg.840, g.1959.peg.1764, g.1959.peg.591, g.1959.peg.197, g.1959.peg.1322, g.1959.peg.558, g.1959.peg.350, g.1959.peg.454, g.1959.peg.347, g.1959.peg.1866, g.1959.peg.2014, g.1959.peg.1971, g.1959.peg.1043, g.1959.peg.297, g.1959.peg.1688, g.1959.peg.765, g.1959.peg.2116, g.1959.peg.6, g.1959.peg.489, g.1959.peg.771, g.1959.peg.156, g.1959.peg.910, g.1959.peg.1067, g.1959.peg.21, g.1959.peg.361, g.1959.peg.800, g.1959.peg.713, g.1959.peg.2080, g.1959.peg.617, g.1959.peg.1748, g.1959.peg.429, g.1959.peg.167, g.1959.peg.1681, g.1959.peg.1889, g.1959.peg.375, g.1959.peg.557, g.1959.peg.923, g.1959.peg.1311, g.1959.peg.1409, g.1959.peg.882, g.1959.peg.1733, g.1959.peg.1107, g.1959.peg.281, g.1959.peg.1031, g.1959.peg.1914, g.1959.peg.761, g.1959.peg.516, g.1959.peg.1652, g.1959.peg.1814, g.1959.peg.1949, g.1959.peg.1912, g.1959.peg.1699, g.1959.peg.1497, g.1959.peg.328, g.1959.peg.758

Subsystem: Exchange/demand reaction